Porphyrin and chlorophyll metabolism in Thermacetogenium phaeum (strain ATCC BAA-254 / DSM 12270 / PB)
Subsystem of Path2Models BMID000000142621, a genome-scale metabolic model of Thermacetogenium phaeum (strain ATCC BAA-254 / DSM 12270 / PB). It holds 43 reactions and 35 genes.
The model assigns no subsystems; reactions are grouped by the KEGG pathway of their KEGG reaction, so a group may be only a fragment of its pathway. Arrows are two-way because the pipeline did not curate directions.

1. Magnesium-protoporphyrin IX chelatase (MNXR55730_i), EC 6.6.1.1
   H2O + ATP + Mg(2+) + Protoporphyrin <=> 3 H(+) + ADP + phosphate + Mg-protoporphyrin  (intracellular)
   Genes: Tph_c03390 or Tph_c03400 or Tph_c17340 or Tph_c17350 or Tph_c18900

2. porphobilinogen:(4-[2-carboxyethyl]-3-[carboxymethyl]pyrrol-2-yl)methyltransferase (hydrolysing) (MNXR2980_i), EC 2.5.1.61, 4.2.1.24, 4.3.1.8
   H2O + 4 porphobilinogen(1-) <=> 4 NH4(+) + preuroporphyrinogen(8-)  (intracellular)
   Genes: Tph_c15330

3. Hydroxymethylbilane hydro-lyase(cyclizing) (MNXR5287_i), EC 4.2.1.75
   H2O + uroporphyrinogen III(8-) <=> preuroporphyrinogen(8-)  (intracellular)
   Genes: Tph_c15320

4. 5-aminolevulinate hydro-lyase (adding 5-aminolevulinate and cyclizing; porphobilinogen-forming) (MNXR4380_i), EC 4.2.1.24
   H(+) + 2 H2O + porphobilinogen(1-) <=> 2 5-aminolevulinate  (intracellular)
   Genes: Tph_c15300

5. (S)-4-Amino-5-oxopentanoate 4,5-aminomutase (MNXR2422_i), EC 5.4.3.8
   5-aminolevulinate <=> (S)-4-amino-5-oxopentanoic acid zwitterion  (intracellular)
   Genes: Tph_c15270

6. L-glutamate-semialdehyde: NADP+ oxidoreductase(L-glutamyl-tRNA(Glu)-forming) (MNXR48203_i), EC 1.2.1.70
   H(+) + NADPH + L-glutamyl-tRNA(Glu) <=> (S)-4-amino-5-oxopentanoic acid zwitterion + NADP(+) + tRNA(Glu)  (intracellular)
   Genes: Tph_c15340

7. R05812 (MNXR55165_i), EC 1.3.1.54
   H(+) + cobalt-precorrin-6A + NADPH <=> NADP(+) + cobalt-dihydro-precorrin 6  (intracellular)
   Genes: Tph_c05280

8. precorrin-6Y:NADP+ oxidoreductase (MNXR32809_i), EC 1.3.1.54
   H(+) + H(+) + precorrin-6A + NADPH <=> NADP(+) + precorrin-6B  (intracellular)
   Genes: Tph_c05280

9. S-Adenosyl-L-methionine:1-precorrin-6Y C5,15-methyltransferase (C-12-decarboxylating) (MNXR32100_i), EC 2.1.1.132
   2 H(+) + CO(2) + precorrin-8X(7-) + 2 S-adenosyl-L-homocysteine <=> 2 S-adenosyl-L-methionine + precorrin-6B  (intracellular)
   Genes: Tph_c05230

10. coproporphyrinogen-III:S-adenosyl-L-methionine oxidoreductase(decarboxylating) (MNXR1273_i), EC 1.3.99.22
   2 CO(2) + 2 5'-deoxyadenosine + protoporphyrinogen(2-) + 2 L-methionine zwitterion <=> 2 S-adenosyl-L-methionine + coproporphyrinogen III(4-)  (intracellular)
   Genes: Tph_c21140

11. S-adenosyl-L-methionine:uroporphyrin-III C-methyltransferase (MNXR32574_i), EC 2.1.1.107
   H(+) + 2 S-adenosyl-L-homocysteine + dihydrosirohydrochlorin <=> 2 S-adenosyl-L-methionine + uroporphyrinogen III(8-)  (intracellular)
   Genes: Tph_c15320

12. S-adenosyl-L-methionine:cobalt-factor-II C20-methyltransferase (MNXR59918_i), EC 2.1.1.151
   H(+) + S-adenosyl-L-homocysteine + cobalt-factor III <=> S-adenosyl-L-methionine + cobalt-sirohydrochlorin  (intracellular)
   Genes: Tph_c05240

13. R05809 (MNXR30917_i), EC 2.1.1.131
   S-adenosyl-L-homocysteine + cobalt-precorrin 4 <=> S-adenosyl-L-methionine + cobalt-precorrin 3  (intracellular)
   Genes: Tph_c05270

14. cobalt-precorrin-4 methyltransferase (MNXR30918_i), EC 2.1.1.133
   H(+) + S-adenosyl-L-homocysteine + cobalt-precorrin 5 <=> S-adenosyl-L-methionine + cobalt-precorrin 4  (intracellular)
   Genes: Tph_c05250

15. S-adenosyl-L-methionine:precorrin-4 C20-methyltransferase (MNXR32098_i), EC 2.1.1.130
   H(+) + precorrin-3A(7-) + S-adenosyl-L-homocysteine <=> S-adenosyl-L-methionine + dihydrosirohydrochlorin  (intracellular)
   Genes: Tph_c05240

16. S-adenosyl-L-methionine:precorrin-3B C17-methyltransferase (MNXR4114_i), EC 2.1.1.131
   2 H(+) + precorrin-4(8-) + S-adenosyl-L-homocysteine <=> precorrin-3B(7-) + S-adenosyl-L-methionine  (intracellular)
   Genes: Tph_c05270

17. S-adenosyl-L-methionine:precorrin-4 C11 methyltransferase (MNXR4113_i), EC 2.1.1.133
   H(+) + precorrin-5(8-) + S-adenosyl-L-homocysteine <=> precorrin-4(8-) + S-adenosyl-L-methionine  (intracellular)
   Genes: Tph_c05250

18. S-adenosyl-L-methionine:cobalt-precorrin-5B (C1)-methyltransferase (MNXR60511_i), EC 2.1.1.195
   2 H(+) + S-adenosyl-L-homocysteine + cobalt-precorrin-6A <=> S-adenosyl-L-methionine + Cobalt-precorrin 5B  (intracellular)
   Genes: Tph_c05220

19. cobalt-precorrin 5A acylhydrolase (MNXR60510_i), EC 3.7.1.12
   H(+) + acetaldehyde + Cobalt-precorrin 5B <=> 2 H(+) + H2O + cobalt-precorrin 5  (intracellular)
   Genes: Tph_c05260

20. S-Adenosyl-L-methionine:uroporphyrin-III C-methyltransferase (MNXR32398_i), EC 1.3.1.76, 2.1.1.107
   H(+) + NADH(2-) + sirohydrochlorin <=> NAD(+) + dihydrosirohydrochlorin  (intracellular)
   Genes: Tph_c15350

21. Coproporphyrinogen:oxygen oxidoreductase(decarboxylating) (MNXR1272_i), EC 1.3.3.3
   2 H(+) + dioxygen + coproporphyrinogen III(4-) <=> 2 CO(2) + 2 H2O + protoporphyrinogen(2-)  (intracellular)
   Genes: Tph_c21140

22. L-threonine-O-3-phosphate carboxy-lyase (MNXR5061_i), EC 4.1.1.81
   H(+) + O-phosphonato-L-threonine(2-) <=> CO(2) + (R)-1-ammoniopropan-2-yl phosphate(1-)  (intracellular)
   Genes: Tph_c05160

23. adenosylcobyric acid:(R)-1-aminopropan-2-yl phosphate ligase (MNXR469_i), EC 6.3.1.10
   H(+) + ADP + adenosylcobinamide phosphate(1-) + phosphate <=> (R)-1-ammoniopropan-2-yl phosphate(1-) + ATP + adenosylcobyrate  (intracellular)
   Genes: Tph_c05140

24. R05225 (MNXR36170_i), EC 6.3.5.10
   4 H(+) + 4 ADP + adenosylcobyrate + 4 L-glutamate + 4 phosphate <=> adenosylcob(III)yrinate a,c-diamide + 4 H2O + 4 ATP + 4 L-glutamine zwitterion  (intracellular)
   Genes: Tph_c05300

25. ATP:cob(I)yrinic acid-a,c-diamide Cobeta-adenosyltransferase (MNXR55175_i), EC 2.5.1.17
   H(+) + ATP + Cob(I)yrinate a,c diamide <=> adenosylcob(III)yrinate a,c-diamide + triphosphate(4-)  (intracellular)
   Genes: Tph_c03480 or Tph_c15790

26. ATP:cobinamide Cobeta-adenosyltransferase (MNXR1053_i), EC 2.5.1.17
   H(+) + cob(I)inamide + ATP <=> triphosphate(4-) + adenosylcobinamide  (intracellular)
   Genes: Tph_c03480 or Tph_c15790

27. R05221 (MNXR495_i), EC 2.7.1.156
   H(+) + ADP + adenosylcobinamide phosphate(1-) <=> ATP + adenosylcobinamide  (intracellular)
   Genes: Tph_c11690

28. R06558 (MNXR60183_i), EC 2.7.1.156
   H(+) + GTP + adenosylcobinamide <=> H(+) + GDP(2-) + adenosylcobinamide phosphate(1-)  (intracellular)
   Genes: Tph_c11690

29. R05222 (MNXR356_i), EC 2.7.7.62
   H(+) + GTP + adenosylcobinamide phosphate(1-) <=> diphosphate(3-) + adenosylcobinamide-GDP  (intracellular)
   Genes: Tph_c11690

30. R05223 (MNXR496_i), EC 2.7.8.26
   H(+) + GMP(3-) + adenosylcobalamin <=> adenosylcobinamide-GDP + alpha-ribazole  (intracellular)
   Genes: Tph_c11700

31. R04594 (MNXR4671_i), EC 3.1.3.73
   alpha-ribazole + phosphate <=> alpha-ribazole 5'-phosphate(2-) + H2O  (intracellular)
   Genes: Tph_c11710

32. Nicotinate-nucleotide:dimethylbenzimidazole phospho-D-ribosyltransferase (MNXR3837_i), EC 2.4.2.21
   H(+) + alpha-ribazole 5'-phosphate(2-) + nicotinate <=> 5,6-dimethylbenzimidazole + nicotinate beta-D-ribonucleotide  (intracellular)
   Genes: Tph_c05600 or Tph_c12430

33. L-glutamate:tRNA(Glu) ligase (AMP-forming) (MNXR48752_i), EC 6.1.1.17, 6.1.1.24
   ATP + L-glutamate + tRNA(Glu) <=> diphosphate(3-) + AMP + L-glutamyl-tRNA(Glu)  (intracellular)
   Genes: Tph_c17650

34. adenosylcobyric acid:(R)-1-aminopropan-2-ol ligase (ADP-forming) (MNXR468_i), EC 6.3.1.10
   H(+) + adenosylcobinamide + ADP + phosphate <=> (2R)-2-hydroxypropylammonium + ATP + adenosylcobyrate  (intracellular)
   Genes: Tph_c05140

35. adenosylcobinamide amidohydrolase (MNXR494_i), EC 3.5.1.90
   H2O + adenosylcobinamide <=> (2R)-2-hydroxypropylammonium + adenosylcobyrate  (intracellular)
   Genes: Tph_c05140

36. ATP:cob(I)alamin Co-beta-adenosyltransferase (MNXR39725_i), EC 2.5.1.17
   H(+) + ATP + cob(I)alamin <=> triphosphate(4-) + adenosylcobalamin  (intracellular)
   Genes: Tph_c06990

37. R05224 (MNXR36169_i), EC 6.3.5.9
   2 H2O + 2 ATP + 2 L-glutamine zwitterion + hydrogenobyrinate <=> 2 H(+) + 2 ADP + 2 L-glutamate + 2 phosphate + hydrogenobyrinate a,c-diamide  (intracellular)
   Genes: Tph_c08600

38. cobyrinate:L-glutamine amido-ligase (ADP-forming) (MNXR36227_i), EC 6.3.5.11
   2 H(+) + 2 ADP + 2 L-glutamate + 2 phosphate + cob(II)yrinic acid a,c diamide(4-) <=> cob(II)yrinate(6-) + 2 H2O + 2 ATP + 2 L-glutamine zwitterion  (intracellular)
   Genes: Tph_c08600

39. R05814 (MNXR55166_i), EC 5.4.1.2
   cob(II)yrinate(6-) <=> cobalt-precorrin-8X  (intracellular)
   Genes: Tph_c05290

40. hydrogenobyrinic-acid-a,c-diamide:cobalt cobalt-ligase (ADP-forming) (MNXR55153_i), EC 6.6.1.2
   H2O + ATP + Co(2+) + hydrogenobyrinate a,c-diamide <=> 3 H(+) + ADP + phosphate + cob(II)yrinic acid a,c diamide(4-)  (intracellular)
   Genes: Tph_c03440

41. S-Adenosyl-L-methionine:uroporphyrin-III C-methyltransferase (MNXR55914_i), EC 4.99.1.4
   H(+) + 2 H(+) + siroheme <=> Fe(2+) + sirohydrochlorin  (intracellular)
   Genes: Tph_c15350

42. Precorrin 8X 11,12-methylmutase (MNXR32101_i), EC 5.4.1.2
   H(+) + precorrin-8X(7-) <=> hydrogenobyrinate  (intracellular)
   Genes: Tph_c05290

43. ATP:L-threonine O-phosphotransferase (MNXR5062_i), EC 2.7.1.177
   H(+) + O-phosphonato-L-threonine(2-) + ADP <=> L-threonine zwitterion + ATP  (intracellular)
   Genes: Tph_c05150

Genes: Tph_c21140, Tph_c03390, Tph_c03400, Tph_c17340, Tph_c17350, Tph_c18900, Tph_c15320, Tph_c15330, Tph_c15300, Tph_c15270, Tph_c15340, Tph_c17650, Tph_c15350, Tph_c05240, Tph_c05270, Tph_c05250, Tph_c05280, Tph_c05290, Tph_c08600, Tph_c03440, Tph_c03480, Tph_c15790, Tph_c05300, Tph_c11690, Tph_c06990, Tph_c05160, Tph_c11700, Tph_c11710, Tph_c05600, Tph_c12430, Tph_c05140, Tph_c05230, Tph_c05260, Tph_c05220, Tph_c05150